# Teichoic acid biosynthesis - Escherichia coli P12b
KEGG pathway elp00552
Organism: Escherichia coli P12b (Prokaryotes > Bacteria > Enterobacteria > Escherichia)
The steps and any description are KEGG's general ones. This genome's genes are matched to them by orthology.
Class: Metabolism > Glycan biosynthesis and metabolism

Reactions:
di-trans,poly-cis-Undecaprenyl diphosphate => di-trans,poly-cis-Undecaprenyl phosphate. di-trans,poly-cis-Undecaprenyl diphosphate + H2O <=> di-trans,poly-cis-Undecaprenyl phosphate + Orthophosphate (R05627, EC 3.6.1.27). Catalysed by undecaprenyl-diphosphatase: P12B_c3153; undecaprenyl-diphosphatase: P12B_c0826.
UDP-N-acetyl-D-glucosamine + di-trans,poly-cis-Undecaprenyl phosphate => N-Acetyl-alpha-D-glucosaminyl-diphospho-ditrans,octacis-undecaprenol. UDP-N-acetyl-D-glucosamine + di-trans,poly-cis-Undecaprenyl phosphate <=> N-Acetyl-alpha-D-glucosaminyl-diphospho-ditrans,octacis-undecaprenol + UMP (R12859, EC 2.7.8.33). Catalysed by UDP-GlcNAc:undecaprenyl-phosphate/decaprenyl-phosphate GlcNAc-1-phosphate transferase: P12B_c3912.
